Cysteine and methionine metabolism in Prochlorococcus marinus str. AS9601
Subsystem of KBase model GCF_000015645.1, a genome-scale metabolic model of Prochlorococcus marinus str. AS9601. It holds 16 reactions and 15 genes.
The model file names no subsystems; reactions are grouped by the subsystem or pathway that their identifiers have in BiGG, VMH, KEGG or MetaCyc, so a group may be only a fragment of its pathway.

- Acetyl-CoA + L-Serine => CoA + O-Acetyl-L-serine in the cytosol. acetyl-CoA:L-serine O-acetyltransferase (EC 2.3.1.30), encoded by A9601_RS17820.
- H2S + O-Acetyl-L-serine => Acetate + L-Cysteine in the cytosol. O3-acetyl-L-serine:hydrogen-sulfide 2-amino-2-carboxyethyltransferase (EC 2.5.1.47, 2.5.1.65), encoded by A9601_RS11320 and A9601_RS09790.
- L-Cysteine + O-Acetyl-L-homoserine <=> Acetate + H+ + Cystathionine in the cytosol. O-Acetyl-L-homoserine succinate-lyase (adding cysteine) (EC 2.5.1.48), encoded by A9601_RS11325.
- H2O + L-Cysteine => NH3 + Pyruvate + H+ + H2S in the cytosol. L-Cysteine hydrogen-sulfide-lyase (deaminating; pyruvate-forming) (EC 4.1.99.1, 4.4.1.1, 4.4.1.28), encoded by A9601_RS11330.
- H2S + O-Succinyl-L-homoserine => Succinate + Homocysteine in the cytosol. O4-succinyl-L-homoserine:hydrogen sulfide S-(3-amino-3-carboxypropyl)transferase (EC 2.5.1.-, 2.5.1.48), encoded by A9601_RS12520.
- Homocysteine + 5-Methyltetrahydrofolate <=> L-Methionine + Tetrahydrofolate in the cytosol. 5-Methyltetrahydrofolate:L-homocysteine S-methyltransferase (EC 2.1.1.13), encoded by A9601_RS13825.
- H2O + ATP + L-Methionine => Phosphate + PPi + S-Adenosyl-L-methionine + H+ in the cytosol. ATP:L-methionine S-adenosyltransferase (EC 2.5.1.6), encoded by A9601_RS10765.
- S-Adenosyl-L-methionine + H+ => CO2 + S-Adenosylmethioninamine in the cytosol. S-adenosyl-L-methionine carboxy-lyase [(5-deoxy-5-adenosyl)(3-aminopropyl)methylsulfonium-forming] (EC 4.1.1.50), encoded by A9601_RS17470.
- Putrescine + S-Adenosylmethioninamine => H+ + 5-Methylthioadenosine + Spermidine in the cytosol. S-Adenosylmethioninamine:putrescine 3-aminopropyltransferase (EC 2.5.1.16), encoded by A9601_RS18060.
- Phosphate + 5-Methylthioadenosine <=> Adenine + methylthioribose-1-phosphate in the cytosol. S-methyl-5'-thioadenosine:phosphate S-methyl-5-thio-alpha-D-ribosyl-transferase (EC 2.4.2.28), encoded by A9601_RS10705.
- H2O + L-Methionine + trdox <=> L-Methionine S-oxide + trdrd in the cytosol. L-methionine:oxidized-thioredoxin S-oxidoreductase (EC 1.8.4.13, 1.8.4.14), encoded by A9601_RS13435 and A9601_RS16395.
- H2S2O3 + O-Acetyl-L-homoserine + trdrd => Acetate + H+ + Sulfite + Homocysteine + trdox in the cytosol. O-acetyl-L-homoserine acetate-lyase (L-homocysteine forming), encoded by A9601_RS12520.
- H2O + S-Adenosyl-homocysteine <=> Homocysteine + Adenosine in the cytosol. S-Adenosyl-L-homocysteine hydrolase (EC 3.3.1.1), encoded by A9601_RS17755.
- H2S + O-Acetyl-L-homoserine => Acetate + Homocysteine in the cytosol. O-acetyl-L-homoserine:hydrogen sulfide S-(3-amino-3-carboxypropyl)transferase (EC 2.5.1.49, 4.2.99.10), encoded by A9601_RS12520.
- Succinyl-CoA + L-Homoserine => CoA + O-Succinyl-L-homoserine in the cytosol. Succinyl-CoA:L-homoserine O-succinyltransferase (EC 2.3.1.46), encoded by A9601_RS12525.
- H2O + O-Succinyl-L-homoserine => NH3 + Succinate + H+ + 2-Oxobutyrate in the cytosol. O-Succinyl-L-homoserine succinate-lyase (deaminating; 2-oxobutanoate-forming) (EC 2.5.1.48, 4.3.1.-), encoded by A9601_RS11325.

Genes: A9601_RS17820, A9601_RS11320, A9601_RS09790, A9601_RS10705, A9601_RS12520, A9601_RS11330, A9601_RS10765, A9601_RS11325, A9601_RS13435, A9601_RS16395, A9601_RS13825, A9601_RS18060, A9601_RS17755, A9601_RS12525, A9601_RS17470